One subsystem of Fischerella-sp-NIES-3754 (paromita98/RECONSTRUCTION-OF-GENOME-SCALE-METABOLIC-MODEL), a genome-scale metabolic model of an organism or community that the file does not name: 4 reactions.

- ATP + Cob(I)yrinate diamide ⇌ Triphosphate + Adenosyl cobyrinate diamide in the cytosol. ATP:cob(I)yrinic acid-a,c-diamide Cobeta-adenosyltransferase (EC 2.5.1.17), no gene assigned.
- ATP + Cobinamide ⇌ Triphosphate + Adenosyl cobinamide in the cytosol. ATP:cobinamide Cobeta-adenosyltransferase (EC 2.5.1.17), no gene assigned.
- ATP + Cbl ⇌ Triphosphate + Calomide in the cytosol. ATP:cob(I)alamin Co-beta-adenosyltransferase (EC 2.5.1.17), no gene assigned.
- H2O + ATP + Cbl → PPi + Phosphate + H+ + Calomide in the cytosol. cob(I)alamin adenosyltransferase (EC 2.5.1.17), no gene assigned.

Subsystem: cobalamin salvage (eukaryotic)